Cysteine and methionine metabolism - Rhizobium sp. Pop5
KEGG pathway rhip00270
Organism: Rhizobium sp. Pop5 (Prokaryotes > Bacteria > Alphaproteobacteria > Rhizobium)
Genes are placed on KEGG's reference pathway by orthology. The organism may not use every step.
Only part of this genome's gene assignments is listed here.
Class: Metabolism > Amino acid metabolism

Cysteine and methionine are sulfur-containing amino acids. Cysteine is synthesized from serine through different pathways in different organism groups. In bacteria and plants, cysteine is converted from serine (via acetylserine) by transfer of hydrogen sulfide. In animals, methionine-derived homocysteine is used as sulfur source and its condensation product with serine (cystathionine) is converted to cysteine. Cysteine is metabolized to pyruvate in multiple routes. Methionine is an essential amino acid, which animals cannot synthesize. In bacteria and plants, methionine is synthesized from aspartate. S-Adenosylmethionine (SAM), synthesized from methionine and ATP, is a methyl group donor in many important transfer reactions including DNA methylation for regulation of gene expression. SAM may also be used to regenerate methionine in the methionine salvage pathway.

Reactions
- L-Methionine => S-Adenosyl-L-methionine. Orthophosphate + Diphosphate + S-Adenosyl-L-methionine <=> ATP + L-Methionine + H2O (R00177, EC 2.5.1.6). Catalysed by S-adenosylmethionine synthetase: metK (NE852_02215).
- L-Aspartate => 4-Phospho-L-aspartate. ATP + L-Aspartate <=> ADP + 4-Phospho-L-aspartate (R00480, EC 2.7.2.4). Catalysed by aspartate kinase: NE852_19730.
- L-Homoserine <=> O-Succinyl-L-homoserine. Succinyl-CoA + L-Homoserine <=> CoA + O-Succinyl-L-homoserine (R01777, EC 2.3.1.46). Catalysed by homoserine O-succinyltransferase/O-acetyltransferase: metA (NE852_21070).
- L-Homocysteine => L-Methionine. 5-Methyltetrahydrofolate + L-Homocysteine <=> Tetrahydrofolate + L-Methionine (R00946, EC 2.1.1.13). Catalysed by 5-methyltetrahydrofolate--homocysteine methyltransferase: metH (NE852_15250).
- L-Serine <=> O-Acetyl-L-serine. L-Serine + Acetyl-CoA <=> O-Acetyl-L-serine + CoA (R00586, EC 2.3.1.30). Catalysed by serine O-acetyltransferase: cysE (NE852_09615), cysE (NE852_19095).
- L-Homoserine => O-Acetyl-L-homoserine. Acetyl-CoA + L-Homoserine <=> CoA + O-Acetyl-L-homoserine (R01776, EC 2.3.1.31). Catalysed by homoserine O-succinyltransferase/O-acetyltransferase: metA.
- Mercaptopyruvate => Pyruvate. Mercaptopyruvate + Thioredoxin <=> Hydrogen sulfide + Pyruvate + Thioredoxin disulfide (R03105, EC 2.8.1.2). Catalysed by thiosulfate/3-mercaptopyruvate sulfurtransferase: sseA (NE852_08950).
- 1-Aminocyclopropane-1-carboxylate => 2-Oxobutanoate. 1-Aminocyclopropane-1-carboxylate + H2O <=> 2-Oxobutanoate + Ammonia (R00997, EC 3.5.99.7). Catalysed by 1-aminocyclopropane-1-carboxylate deaminase: NE852_15440.
- (2R)-3-Sulfolactate <=> 3-Sulfopyruvate. (2R)-3-Sulfolactate + NAD+ <=> 3-Sulfopyruvate + NADH + H+ (R07136, EC 1.1.1.37). Catalysed by malate dehydrogenase: mdh (NE852_20445).

Modules complete in this genome
- Cysteine biosynthesis, serine => cysteine (M00021)
